One subsystem of Achromobacter xylosoxidans GCA_029837755.1 (cristalzucsd/Achromobacter_xylosoxidans), a genome-scale metabolic model of Achromobacter xylosoxidans: 8 reactions and 18 genes.
The model file names no subsystems; reactions are grouped by the subsystem or pathway that their identifiers have in BiGG, VMH, KEGG or MetaCyc, so a group may be only a fragment of its pathway.

1. Glycolaldehyde dehydrogenase, EC 1.2.1.21
   Nicotinamide adenine dinucleotide + H2O + Glycolaldehyde -> 2 H+ + Glycolate + Nicotinamide adenine dinucleotide - reduced  (cytoplasm)
   Genes: G_MDH0524776__46__1 or G_MDH0519853__46__1 or G_MDH0519853__46__1 or G_MDH0519853__46__1 or G_MDH0520937__46__1 or G_MDH0524478__46__1 or G_MDH0520096__46__1 or G_MDH0519076__46__1

2. Formyltetrahydrofolate deformylase, EC 3.5.1.10
   10-Formyltetrahydrofolate + H2O -> H+ + 5,6,7,8-Tetrahydrofolate + Formate  (cytoplasm)
   Genes: G_MDH0523609__46__1

3. Glycine Cleavage System, EC 1.4.4.2, 1.8.1.4, 2.1.2.10
   Nicotinamide adenine dinucleotide + 5,6,7,8-Tetrahydrofolate + Glycine -> Ammonium + 5,10-Methylenetetrahydrofolate + Nicotinamide adenine dinucleotide - reduced + CO2  (cytoplasm)
   Genes: (G_MDH0523093__46__1 and G_MDH0523317__46__1 and G_MDH0523922__46__1 and G_MDH0524289__46__1 and G_MDH0519325__46__1) or (G_MDH0518679__46__1 and G_MDH0518681__46__1 and G_MDH0518680__46__1)

4. Methylenetetrahydrofolate dehydrogenase (NADP), EC 1.5.1.5
   Nicotinamide adenine dinucleotide phosphate + 5,10-Methylenetetrahydrofolate <-> 5,10-Methenyltetrahydrofolate + Nicotinamide adenine dinucleotide phosphate - reduced  (cytoplasm)
   Genes: G_MDH0523927__46__1

5. Methenyltetrahydrofolate cyclohydrolase, EC 3.5.4.9, 1.5.1.15
   H2O + 5,10-Methenyltetrahydrofolate <-> 10-Formyltetrahydrofolate + H+  (cytoplasm)
   Genes: G_MDH0523927__46__1

6. Tetrahydrofolate aminomethyltransferase, EC 2.1.2.10
   H2O + 5,10-Methenyltetrahydrofolate -> H+ + 5-Formyltetrahydrofolate  (cytoplasm)
   Genes: G_MDH0518679__46__1

7. Aminomethyltransferase, EC 2.1.2.10
   H+ + 5-Formyltetrahydrofolate -> H2O + 5,10-Methenyltetrahydrofolate  (cytoplasm)
   Genes: G_MDH0518679__46__1 or G_MDH0519276__46__1

8. 5,10-methylenetetrahydrofolate reductase (NADH), EC 1.5.1.20
   2 H+ + 5,10-Methylenetetrahydrofolate + Nicotinamide adenine dinucleotide - reduced -> 5-Methyltetrahydrofolate + Nicotinamide adenine dinucleotide  (cytoplasm)
   Genes: G_MDH0519270__46__1

Subsystem: Folate Metabolism